One subsystem of blankName (bsc-life/mteapy), a genome-scale metabolic model of Homo sapiens: 4179 reactions and 583 genes (part 3 of 19).

reaction | equation | compartment | EC | gene rule | PMID
MAR06151 | glutathionyl-leukotriene C4 [cytosol] + HCO3- [cytosol] + leukotriene B4 [extracellular] ⇌ glutathionyl-leukotriene C4 [extracellular] + HCO3- [extracellular] + leukotriene B4 [cytosol] | several | - | SLCO1B1 | 14579113, 11076396
MAR06154 | glutathionyl-leukotriene C4 [cytosol] + HCO3- [cytosol] + leukotriene E4 [extracellular] ⇌ glutathionyl-leukotriene C4 [extracellular] + HCO3- [extracellular] + leukotriene E4 [cytosol] | several | - | SLCO1B1 | 14579113, 11076396
MAR06157 | glutathionyl-leukotriene C4 [cytosol] + HCO3- [cytosol] + leukotriene F4 [extracellular] ⇌ glutathionyl-leukotriene C4 [extracellular] + HCO3- [extracellular] + leukotriene F4 [cytosol] | several | - | SLCO1B1 | 14579113, 11076396
MAR06163 | glutathionyl-leukotriene C4 [cytosol] + HCO3- [cytosol] + prostaglandin A1 [extracellular] ⇌ glutathionyl-leukotriene C4 [extracellular] + HCO3- [extracellular] + prostaglandin A1 [cytosol] | several | - | SLCO1B1 | 14579113, 11076396
MAR06166 | glutathionyl-leukotriene C4 [cytosol] + HCO3- [cytosol] + prostaglandin A2 [extracellular] ⇌ glutathionyl-leukotriene C4 [extracellular] + HCO3- [extracellular] + prostaglandin A2 [cytosol] | several | - | SLCO1B1 | 14579113, 11076396
MAR06169 | glutathionyl-leukotriene C4 [cytosol] + HCO3- [cytosol] + prostaglandin B1 [extracellular] ⇌ glutathionyl-leukotriene C4 [extracellular] + HCO3- [extracellular] + prostaglandin B1 [cytosol] | several | - | SLCO1B1 | 14579113, 11076396
MAR06172 | glutathionyl-leukotriene C4 [cytosol] + HCO3- [cytosol] + prostaglandin B2 [extracellular] ⇌ glutathionyl-leukotriene C4 [extracellular] + HCO3- [extracellular] + prostaglandin B2 [cytosol] | several | - | SLCO1B1 | 14579113, 11076396
MAR06175 | glutathionyl-leukotriene C4 [cytosol] + HCO3- [cytosol] + prostaglandin C1 [extracellular] ⇌ glutathionyl-leukotriene C4 [extracellular] + HCO3- [extracellular] + prostaglandin C1 [cytosol] | several | - | SLCO1B1 | 14579113, 11076396
MAR06178 | glutathionyl-leukotriene C4 [cytosol] + HCO3- [cytosol] + prostaglandin C2 [extracellular] ⇌ glutathionyl-leukotriene C4 [extracellular] + HCO3- [extracellular] + prostaglandin C2 [cytosol] | several | - | SLCO1B1 | 14579113, 11076396
MAR06181 | glutathionyl-leukotriene C4 [cytosol] + HCO3- [cytosol] + prostaglandin D1 [extracellular] ⇌ glutathionyl-leukotriene C4 [extracellular] + HCO3- [extracellular] + prostaglandin D1 [cytosol] | several | - | SLCO1B1 | 14579113, 11076396
MAR06184 | glutathionyl-leukotriene C4 [cytosol] + HCO3- [cytosol] + prostaglandin D2 [extracellular] ⇌ glutathionyl-leukotriene C4 [extracellular] + HCO3- [extracellular] + prostaglandin D2 [cytosol] | several | - | SLCO1B1 | 14579113, 11076396
MAR06187 | glutathionyl-leukotriene C4 [cytosol] + HCO3- [cytosol] + prostaglandin D3 [extracellular] ⇌ glutathionyl-leukotriene C4 [extracellular] + HCO3- [extracellular] + prostaglandin D3 [cytosol] | several | - | SLCO1B1 | 14579113, 11076396
MAR06190 | glutathionyl-leukotriene C4 [cytosol] + HCO3- [cytosol] + prostaglandin E1 [extracellular] ⇌ glutathionyl-leukotriene C4 [extracellular] + HCO3- [extracellular] + prostaglandin E1 [cytosol] | several | - | SLCO1B1 | 14579113, 11076396
MAR06193 | glutathionyl-leukotriene C4 [cytosol] + HCO3- [cytosol] + prostaglandin E3 [extracellular] ⇌ glutathionyl-leukotriene C4 [extracellular] + HCO3- [extracellular] + prostaglandin E3 [cytosol] | several | - | SLCO1B1 | 14579113, 11076396
MAR06196 | glutathionyl-leukotriene C4 [cytosol] + HCO3- [cytosol] + prostaglandin F1alpha [extracellular] ⇌ glutathionyl-leukotriene C4 [extracellular] + HCO3- [extracellular] + prostaglandin F1alpha [cytosol] | several | - | SLCO1B1 | 14579113, 11076396
MAR06199 | glutathionyl-leukotriene C4 [cytosol] + HCO3- [cytosol] + prostaglandin F2alpha [extracellular] ⇌ glutathionyl-leukotriene C4 [extracellular] + HCO3- [extracellular] + prostaglandin F2alpha [cytosol] | several | - | SLCO1B1 | 14579113, 11076396
MAR06202 | glutathionyl-leukotriene C4 [cytosol] + HCO3- [cytosol] + prostaglandin F2beta [extracellular] ⇌ glutathionyl-leukotriene C4 [extracellular] + HCO3- [extracellular] + prostaglandin F2beta [cytosol] | several | - | SLCO1B1 | 14579113, 11076396
MAR06205 | glutathionyl-leukotriene C4 [cytosol] + HCO3- [cytosol] + prostaglandin G2 [extracellular] ⇌ glutathionyl-leukotriene C4 [extracellular] + HCO3- [extracellular] + prostaglandin G2 [cytosol] | several | - | SLCO1B1 | 14579113, 11076396
MAR06208 | glutathionyl-leukotriene C4 [cytosol] + HCO3- [cytosol] + prostaglandin H2 [extracellular] ⇌ glutathionyl-leukotriene C4 [extracellular] + HCO3- [extracellular] + prostaglandin H2 [cytosol] | several | - | SLCO1B1 | 14579113, 11076396
MAR06211 | glutathionyl-leukotriene C4 [cytosol] + HCO3- [cytosol] + prostaglandin I2 [extracellular] ⇌ glutathionyl-leukotriene C4 [extracellular] + HCO3- [extracellular] + prostaglandin I2 [cytosol] | several | - | SLCO1B1 | 14579113, 11076396
MAR06140 | HCO3- [cytosol] + LTD4 [extracellular] + S-glutathionyl-2-4-dinitrobenzene [cytosol] ⇌ HCO3- [extracellular] + LTD4 [cytosol] + S-glutathionyl-2-4-dinitrobenzene [extracellular] | several | - | SLCO1B1 | 14579113, 11076396
MAR06141 | HCO3- [cytosol] + LTD4 [extracellular] + S-glutathionyl-ethacrynic acid [cytosol] ⇌ HCO3- [extracellular] + LTD4 [cytosol] + S-glutathionyl-ethacrynic acid [extracellular] | several | - | SLCO1B1 | 14579113, 11076396
MAR06146 | HCO3- [cytosol] + S-glutathionyl-2-4-dinitrobenzene [cytosol] + thromboxane B2 [extracellular] ⇌ HCO3- [extracellular] + S-glutathionyl-2-4-dinitrobenzene [extracellular] + thromboxane B2 [cytosol] | several | - | SLCO1B1 | 14579113, 11076396
MAR06147 | HCO3- [cytosol] + S-glutathionyl-ethacrynic acid [cytosol] + thromboxane B2 [extracellular] ⇌ HCO3- [extracellular] + S-glutathionyl-ethacrynic acid [extracellular] + thromboxane B2 [cytosol] | several | - | SLCO1B1 | 14579113, 11076396
MAR06149 | HCO3- [cytosol] + leukotriene A4 [extracellular] + S-glutathionyl-2-4-dinitrobenzene [cytosol] ⇌ HCO3- [extracellular] + leukotriene A4 [cytosol] + S-glutathionyl-2-4-dinitrobenzene [extracellular] | several | - | SLCO1B1 | 14579113, 11076396
MAR06150 | HCO3- [cytosol] + leukotriene A4 [extracellular] + S-glutathionyl-ethacrynic acid [cytosol] ⇌ HCO3- [extracellular] + leukotriene A4 [cytosol] + S-glutathionyl-ethacrynic acid [extracellular] | several | - | SLCO1B1 | 14579113, 11076396
MAR06152 | HCO3- [cytosol] + leukotriene B4 [extracellular] + S-glutathionyl-2-4-dinitrobenzene [cytosol] ⇌ HCO3- [extracellular] + leukotriene B4 [cytosol] + S-glutathionyl-2-4-dinitrobenzene [extracellular] | several | - | SLCO1B1 | 14579113, 11076396
MAR06153 | HCO3- [cytosol] + leukotriene B4 [extracellular] + S-glutathionyl-ethacrynic acid [cytosol] ⇌ HCO3- [extracellular] + leukotriene B4 [cytosol] + S-glutathionyl-ethacrynic acid [extracellular] | several | - | SLCO1B1 | 14579113, 11076396
MAR06155 | HCO3- [cytosol] + leukotriene E4 [extracellular] + S-glutathionyl-2-4-dinitrobenzene [cytosol] ⇌ HCO3- [extracellular] + leukotriene E4 [cytosol] + S-glutathionyl-2-4-dinitrobenzene [extracellular] | several | - | SLCO1B1 | 14579113, 11076396
MAR06156 | HCO3- [cytosol] + leukotriene E4 [extracellular] + S-glutathionyl-ethacrynic acid [cytosol] ⇌ HCO3- [extracellular] + leukotriene E4 [cytosol] + S-glutathionyl-ethacrynic acid [extracellular] | several | - | SLCO1B1 | 14579113, 11076396
MAR06158 | HCO3- [cytosol] + leukotriene F4 [extracellular] + S-glutathionyl-2-4-dinitrobenzene [cytosol] ⇌ HCO3- [extracellular] + leukotriene F4 [cytosol] + S-glutathionyl-2-4-dinitrobenzene [extracellular] | several | - | SLCO1B1 | 14579113, 11076396
MAR06159 | HCO3- [cytosol] + leukotriene F4 [extracellular] + S-glutathionyl-ethacrynic acid [cytosol] ⇌ HCO3- [extracellular] + leukotriene F4 [cytosol] + S-glutathionyl-ethacrynic acid [extracellular] | several | - | SLCO1B1 | 14579113, 11076396
MAR06164 | HCO3- [cytosol] + prostaglandin A1 [extracellular] + S-glutathionyl-2-4-dinitrobenzene [cytosol] ⇌ HCO3- [extracellular] + prostaglandin A1 [cytosol] + S-glutathionyl-2-4-dinitrobenzene [extracellular] | several | - | SLCO1B1 | 14579113, 11076396
MAR06165 | HCO3- [cytosol] + prostaglandin A1 [extracellular] + S-glutathionyl-ethacrynic acid [cytosol] ⇌ HCO3- [extracellular] + prostaglandin A1 [cytosol] + S-glutathionyl-ethacrynic acid [extracellular] | several | - | SLCO1B1 | 14579113, 11076396
MAR06167 | HCO3- [cytosol] + prostaglandin A2 [extracellular] + S-glutathionyl-2-4-dinitrobenzene [cytosol] ⇌ HCO3- [extracellular] + prostaglandin A2 [cytosol] + S-glutathionyl-2-4-dinitrobenzene [extracellular] | several | - | SLCO1B1 | 14579113, 11076396
MAR06168 | HCO3- [cytosol] + prostaglandin A2 [extracellular] + S-glutathionyl-ethacrynic acid [cytosol] ⇌ HCO3- [extracellular] + prostaglandin A2 [cytosol] + S-glutathionyl-ethacrynic acid [extracellular] | several | - | SLCO1B1 | 14579113, 11076396
MAR06170 | HCO3- [cytosol] + prostaglandin B1 [extracellular] + S-glutathionyl-2-4-dinitrobenzene [cytosol] ⇌ HCO3- [extracellular] + prostaglandin B1 [cytosol] + S-glutathionyl-2-4-dinitrobenzene [extracellular] | several | - | SLCO1B1 | 14579113, 11076396
MAR06171 | HCO3- [cytosol] + prostaglandin B1 [extracellular] + S-glutathionyl-ethacrynic acid [cytosol] ⇌ HCO3- [extracellular] + prostaglandin B1 [cytosol] + S-glutathionyl-ethacrynic acid [extracellular] | several | - | SLCO1B1 | 14579113, 11076396
MAR06173 | HCO3- [cytosol] + prostaglandin B2 [extracellular] + S-glutathionyl-2-4-dinitrobenzene [cytosol] ⇌ HCO3- [extracellular] + prostaglandin B2 [cytosol] + S-glutathionyl-2-4-dinitrobenzene [extracellular] | several | - | SLCO1B1 | 14579113, 11076396
MAR06174 | HCO3- [cytosol] + prostaglandin B2 [extracellular] + S-glutathionyl-ethacrynic acid [cytosol] ⇌ HCO3- [extracellular] + prostaglandin B2 [cytosol] + S-glutathionyl-ethacrynic acid [extracellular] | several | - | SLCO1B1 | 14579113, 11076396
MAR06176 | HCO3- [cytosol] + prostaglandin C1 [extracellular] + S-glutathionyl-2-4-dinitrobenzene [cytosol] ⇌ HCO3- [extracellular] + prostaglandin C1 [cytosol] + S-glutathionyl-2-4-dinitrobenzene [extracellular] | several | - | SLCO1B1 | 14579113, 11076396
MAR06177 | HCO3- [cytosol] + prostaglandin C1 [extracellular] + S-glutathionyl-ethacrynic acid [cytosol] ⇌ HCO3- [extracellular] + prostaglandin C1 [cytosol] + S-glutathionyl-ethacrynic acid [extracellular] | several | - | SLCO1B1 | 14579113, 11076396
MAR06179 | HCO3- [cytosol] + prostaglandin C2 [extracellular] + S-glutathionyl-2-4-dinitrobenzene [cytosol] ⇌ HCO3- [extracellular] + prostaglandin C2 [cytosol] + S-glutathionyl-2-4-dinitrobenzene [extracellular] | several | - | SLCO1B1 | 14579113, 11076396
MAR06180 | HCO3- [cytosol] + prostaglandin C2 [extracellular] + S-glutathionyl-ethacrynic acid [cytosol] ⇌ HCO3- [extracellular] + prostaglandin C2 [cytosol] + S-glutathionyl-ethacrynic acid [extracellular] | several | - | SLCO1B1 | 14579113, 11076396
MAR06182 | HCO3- [cytosol] + prostaglandin D1 [extracellular] + S-glutathionyl-2-4-dinitrobenzene [cytosol] ⇌ HCO3- [extracellular] + prostaglandin D1 [cytosol] + S-glutathionyl-2-4-dinitrobenzene [extracellular] | several | - | SLCO1B1 | 14579113, 11076396
MAR06183 | HCO3- [cytosol] + prostaglandin D1 [extracellular] + S-glutathionyl-ethacrynic acid [cytosol] ⇌ HCO3- [extracellular] + prostaglandin D1 [cytosol] + S-glutathionyl-ethacrynic acid [extracellular] | several | - | SLCO1B1 | 14579113, 11076396
MAR06185 | HCO3- [cytosol] + prostaglandin D2 [extracellular] + S-glutathionyl-2-4-dinitrobenzene [cytosol] ⇌ HCO3- [extracellular] + prostaglandin D2 [cytosol] + S-glutathionyl-2-4-dinitrobenzene [extracellular] | several | - | SLCO1B1 | 14579113, 11076396
MAR06186 | HCO3- [cytosol] + prostaglandin D2 [extracellular] + S-glutathionyl-ethacrynic acid [cytosol] ⇌ HCO3- [extracellular] + prostaglandin D2 [cytosol] + S-glutathionyl-ethacrynic acid [extracellular] | several | - | SLCO1B1 | 14579113, 11076396
MAR06188 | HCO3- [cytosol] + prostaglandin D3 [extracellular] + S-glutathionyl-2-4-dinitrobenzene [cytosol] ⇌ HCO3- [extracellular] + prostaglandin D3 [cytosol] + S-glutathionyl-2-4-dinitrobenzene [extracellular] | several | - | SLCO1B1 | 14579113, 11076396
MAR06189 | HCO3- [cytosol] + prostaglandin D3 [extracellular] + S-glutathionyl-ethacrynic acid [cytosol] ⇌ HCO3- [extracellular] + prostaglandin D3 [cytosol] + S-glutathionyl-ethacrynic acid [extracellular] | several | - | SLCO1B1 | 14579113, 11076396
MAR06191 | HCO3- [cytosol] + prostaglandin E1 [extracellular] + S-glutathionyl-2-4-dinitrobenzene [cytosol] ⇌ HCO3- [extracellular] + prostaglandin E1 [cytosol] + S-glutathionyl-2-4-dinitrobenzene [extracellular] | several | - | SLCO1B1 | 14579113, 11076396
MAR06192 | HCO3- [cytosol] + prostaglandin E1 [extracellular] + S-glutathionyl-ethacrynic acid [cytosol] ⇌ HCO3- [extracellular] + prostaglandin E1 [cytosol] + S-glutathionyl-ethacrynic acid [extracellular] | several | - | SLCO1B1 | 14579113, 11076396
MAR06194 | HCO3- [cytosol] + prostaglandin E3 [extracellular] + S-glutathionyl-2-4-dinitrobenzene [cytosol] ⇌ HCO3- [extracellular] + prostaglandin E3 [cytosol] + S-glutathionyl-2-4-dinitrobenzene [extracellular] | several | - | SLCO1B1 | 14579113, 11076396
MAR06195 | HCO3- [cytosol] + prostaglandin E3 [extracellular] + S-glutathionyl-ethacrynic acid [cytosol] ⇌ HCO3- [extracellular] + prostaglandin E3 [cytosol] + S-glutathionyl-ethacrynic acid [extracellular] | several | - | SLCO1B1 | 14579113, 11076396
MAR06197 | HCO3- [cytosol] + prostaglandin F1alpha [extracellular] + S-glutathionyl-2-4-dinitrobenzene [cytosol] ⇌ HCO3- [extracellular] + prostaglandin F1alpha [cytosol] + S-glutathionyl-2-4-dinitrobenzene [extracellular] | several | - | SLCO1B1 | 14579113, 11076396
MAR06198 | HCO3- [cytosol] + prostaglandin F1alpha [extracellular] + S-glutathionyl-ethacrynic acid [cytosol] ⇌ HCO3- [extracellular] + prostaglandin F1alpha [cytosol] + S-glutathionyl-ethacrynic acid [extracellular] | several | - | SLCO1B1 | 14579113, 11076396
MAR06200 | HCO3- [cytosol] + prostaglandin F2alpha [extracellular] + S-glutathionyl-2-4-dinitrobenzene [cytosol] ⇌ HCO3- [extracellular] + prostaglandin F2alpha [cytosol] + S-glutathionyl-2-4-dinitrobenzene [extracellular] | several | - | SLCO1B1 | 14579113, 11076396
MAR06201 | HCO3- [cytosol] + prostaglandin F2alpha [extracellular] + S-glutathionyl-ethacrynic acid [cytosol] ⇌ HCO3- [extracellular] + prostaglandin F2alpha [cytosol] + S-glutathionyl-ethacrynic acid [extracellular] | several | - | SLCO1B1 | 14579113, 11076396
MAR06203 | HCO3- [cytosol] + prostaglandin F2beta [extracellular] + S-glutathionyl-2-4-dinitrobenzene [cytosol] ⇌ HCO3- [extracellular] + prostaglandin F2beta [cytosol] + S-glutathionyl-2-4-dinitrobenzene [extracellular] | several | - | SLCO1B1 | 14579113, 11076396
MAR06204 | HCO3- [cytosol] + prostaglandin F2beta [extracellular] + S-glutathionyl-ethacrynic acid [cytosol] ⇌ HCO3- [extracellular] + prostaglandin F2beta [cytosol] + S-glutathionyl-ethacrynic acid [extracellular] | several | - | SLCO1B1 | 14579113, 11076396
MAR06206 | HCO3- [cytosol] + prostaglandin G2 [extracellular] + S-glutathionyl-2-4-dinitrobenzene [cytosol] ⇌ HCO3- [extracellular] + prostaglandin G2 [cytosol] + S-glutathionyl-2-4-dinitrobenzene [extracellular] | several | - | SLCO1B1 | 14579113, 11076396
MAR06207 | HCO3- [cytosol] + prostaglandin G2 [extracellular] + S-glutathionyl-ethacrynic acid [cytosol] ⇌ HCO3- [extracellular] + prostaglandin G2 [cytosol] + S-glutathionyl-ethacrynic acid [extracellular] | several | - | SLCO1B1 | 14579113, 11076396
MAR06209 | HCO3- [cytosol] + prostaglandin H2 [extracellular] + S-glutathionyl-2-4-dinitrobenzene [cytosol] ⇌ HCO3- [extracellular] + prostaglandin H2 [cytosol] + S-glutathionyl-2-4-dinitrobenzene [extracellular] | several | - | SLCO1B1 | 14579113, 11076396
MAR06210 | HCO3- [cytosol] + prostaglandin H2 [extracellular] + S-glutathionyl-ethacrynic acid [cytosol] ⇌ HCO3- [extracellular] + prostaglandin H2 [cytosol] + S-glutathionyl-ethacrynic acid [extracellular] | several | - | SLCO1B1 | 14579113, 11076396
MAR06212 | HCO3- [cytosol] + prostaglandin I2 [extracellular] + S-glutathionyl-2-4-dinitrobenzene [cytosol] ⇌ HCO3- [extracellular] + prostaglandin I2 [cytosol] + S-glutathionyl-2-4-dinitrobenzene [extracellular] | several | - | SLCO1B1 | 14579113, 11076396
MAR06213 | HCO3- [cytosol] + prostaglandin I2 [extracellular] + S-glutathionyl-ethacrynic acid [cytosol] ⇌ HCO3- [extracellular] + prostaglandin I2 [cytosol] + S-glutathionyl-ethacrynic acid [extracellular] | several | - | SLCO1B1 | 14579113, 11076396
Transport of Phosphoenolpyruvate | HCO3- [extracellular] + PEP [cytosol] ⇌ HCO3- [cytosol] + PEP [extracellular] | several | 1.5.1.2 | - | -
MAR01878 | HCO3- [cytosol] + taurocholate [extracellular] → HCO3- [extracellular] + taurocholate [cytosol] | several | - | SLCO1A2 or SLCO4A1 or SLCO1B3 or SLCO1B1 | -
Folate Transport by OATP | folate [extracellular] + HCO3- [cytosol] ⇌ folate [cytosol] + HCO3- [extracellular] | several | - | SLCO1A2 or SLCO1B1 | -
Folate Transport by Oats | folate [extracellular] + sulfate [cytosol] ⇌ folate [cytosol] + sulfate [extracellular] | several | - | SLC22A7 or SLC22A8 or SLC22A11 | -
MAR04946 | 2 HCO3- [cytosol] + sulfate [extracellular] → 2 HCO3- [extracellular] + sulfate [cytosol] | several | - | SLC26A3 or SLC26A8 or SLC26A1 or SLC26A7 or SLC26A2 or SLC26A9 or SLC26A11 | 12759755
Transport of Deoxycholate, Antiport with Bicarbonate | 3alpha,12alpha-dihydroxy-5beta-cholanate [cytosol] + HCO3- [extracellular] ⇌ HCO3- [cytosol] + 3alpha,12alpha-dihydroxy-5beta-cholanate [extracellular] | several | - | - | 9334206
MAR05432 | HCO3- [cytosol] + Na+ [cytosol] → HCO3- [extracellular] + Na+ [extracellular] | several | - | SLC4A7 | -
Transport of Taurodeoxycholate, Antiport with Bicarbonate | HCO3- [extracellular] + taurodeoxycholate [cytosol] ⇌ HCO3- [cytosol] + taurodeoxycholate [extracellular] | several | - | - | 9334206
MAR05448 | HCO3- [cytosol] + 2 Na+ [cytosol] → HCO3- [extracellular] + 2 Na+ [extracellular] | several | - | SLC4A4 or SLC4A5 | 14722772
Transport of 5Beta-Cholestane-3Alpha, 7Alpha, 12Alpha, 24S, 25-Pentol, Atiport with Bicarbonate | HCO3- [extracellular] + 5beta-cholestane-3alpha,7alpha,12alpha,24s,25-pentol [cytosol] ⇌ HCO3- [cytosol] + 5beta-cholestane-3alpha,7alpha,12alpha,24s,25-pentol [extracellular] | several | - | - | 9334206
MAR06096 | HCO3- [cytosol] + thyroxine [extracellular] → HCO3- [extracellular] + thyroxine [cytosol] | several | - | SLCO1A2 or SLCO4A1 or SLCO1B1 or SLCO1C1 | -
Malonate Transport, Antiport with Bicarbonate | HCO3- [extracellular] + malonate [cytosol] ⇌ HCO3- [cytosol] + malonate [extracellular] | several | - | - | 3627105
MAR06098 | HCO3- [cytosol] + triiodothyronine [extracellular] → HCO3- [extracellular] + triiodothyronine [cytosol] | several | - | SLCO1A2 or SLCO4A1 or SLCO1B3 or SLCO1B1 or SLCO1C1 | -
12-Dehydrocholic acid transport via bicarbonate countertransport | HCO3- [cytosol] + 12-Dehydrocholic acid; 12-Oxodeoxycholic acid; 12oxo-3alpha,7alpha-Dihydroxy-5beta-cholan-24-oic acid [extracellular] ⇌ HCO3- [extracellular] + 12-Dehydrocholic acid; 12-Oxodeoxycholic acid; 12oxo-3alpha,7alpha-Dihydroxy-5beta-cholan-24-oic acid [cytosol] | several | - | SLCO1B3 or SLCO1B1 or SLC51A or SLC51B | 25210150, 26579438
12-Dehydrocholic acid ABC bile acid transporter | ATP [cytosol] + H2O [cytosol] + 12-Dehydrocholic acid; 12-Oxodeoxycholic acid; 12oxo-3alpha,7alpha-Dihydroxy-5beta-cholan-24-oic acid [cytosol] → ADP [cytosol] + H+ [cytosol] + Pi [cytosol] + 12-Dehydrocholic acid; 12-Oxodeoxycholic acid; 12oxo-3alpha,7alpha-Dihydroxy-5beta-cholan-24-oic acid [extracellular] | several | - | ABCC2 or ABCB11 or ABCC3 or ABCC4 | 25210150, 26579438, 23506869
12-Dehydrocholic acid transport via sodium cotransport | 2 Na+ [extracellular] + 12-Dehydrocholic acid; 12-Oxodeoxycholic acid; 12oxo-3alpha,7alpha-Dihydroxy-5beta-cholan-24-oic acid [extracellular] → 2 Na+ [cytosol] + 12-Dehydrocholic acid; 12-Oxodeoxycholic acid; 12oxo-3alpha,7alpha-Dihydroxy-5beta-cholan-24-oic acid [cytosol] | several | - | SLC10A1 or SLC10A2 | 25210150, 26579438
3-Dehydrochenodeoxycholic acid transport via bicarbonate countertransport | HCO3- [cytosol] + 3-Dehydrochenodeoxychollyc acid; 7oxo-3alpha-hydroxy-5beta-cholan-24-oic acid [extracellular] ⇌ HCO3- [extracellular] + 3-Dehydrochenodeoxychollyc acid; 7oxo-3alpha-hydroxy-5beta-cholan-24-oic acid [cytosol] | several | - | SLCO1B3 or SLCO1B1 or SLC51A or SLC51B | 25210150, 26579438
3-Dehydrocholic acid  transport via bicarbonate countertransport | HCO3- [cytosol] + 3-Dehydrocholic acid; 3oxo-7alpha,12alpha-Dihydroxy-5beta-cholan-24-oic acid [extracellular] ⇌ HCO3- [extracellular] + 3-Dehydrocholic acid; 3oxo-7alpha,12alpha-Dihydroxy-5beta-cholan-24-oic acid [cytosol] | several | - | SLCO1B3 or SLCO1B1 or SLC51A or SLC51B | 25210150, 26579438
3-dehydro-deoxycholic acid transport via bicarbonate countertransport | HCO3- [cytosol] + 3-dehydro-Deoxycholate [extracellular] ⇌ HCO3- [extracellular] + 3-dehydro-Deoxycholate [cytosol] | several | - | SLCO1B3 or SLCO1B1 or SLC51A or SLC51B | 25210150, 26579438
3-dehydro-lithocholic acid transport via bicarbonate countertransport | HCO3- [cytosol] + 3-dehydro-Lithocholate [extracellular] ⇌ HCO3- [extracellular] + 3-dehydro-Lithocholate [cytosol] | several | - | SLCO1B3 or SLCO1B1 or SLC51A or SLC51B | 25210150, 26579438
7-Dehydrochenodeoxycholic acid transport via bicarbonate countertransport | HCO3- [cytosol] + 7-Dehydrochenodeoxycholic acid; 7oxo-3alpha-hydroxy-5beta-cholan-24-oic acid [extracellular] ⇌ HCO3- [extracellular] + 7-Dehydrochenodeoxycholic acid; 7oxo-3alpha-hydroxy-5beta-cholan-24-oic acid [cytosol] | several | - | SLCO1B3 or SLCO1B1 or SLC51A or SLC51B | 25210150, 26579438
7-Dehydrocholic acid transport via bicarbonate countertransport | HCO3- [cytosol] + 7-Dehydrocholic acid; 7-Oxodeoxycholic acid; 7oxo-3alpha,12alpha-Dihydroxy-5beta-cholan-24-oic acid [extracellular] ⇌ HCO3- [extracellular] + 7-Dehydrocholic acid; 7-Oxodeoxycholic acid; 7oxo-3alpha,12alpha-Dihydroxy-5beta-cholan-24-oic acid [cytosol] | several | - | SLCO1B3 or SLCO1B1 or SLC51A or SLC51B | 25210150, 26579438
Cholic acid 3-sulfate transport via bicarbonate countertransport | HCO3- [cytosol] + Cholic acid 3-sulfate [extracellular] ⇌ HCO3- [extracellular] + Cholic acid 3-sulfate [cytosol] | several | - | SLCO1B3 or SLCO1B1 | 19131563
Chenodeoxycholic acid 3-sulfate transport via bicarbonate countertransport | HCO3- [cytosol] + sulfochenodeoxycholate [extracellular] ⇌ HCO3- [extracellular] + sulfochenodeoxycholate [cytosol] | several | - | SLCO1B3 or SLCO1B1 | 19131563
Coprostanol transport via bicarbonate countertransport | HCO3- [cytosol] + Coprostanol [extracellular] ⇌ HCO3- [extracellular] + Coprostanol [cytosol] | several | - | SLCO1B3 or SLCO1B1 or SLC51A or SLC51B | 25210150, 26579438
Deoxycholic acid 3-sulfate transport via bicarbonate countertransport | HCO3- [cytosol] + Deoxycholic acid 3-sulfate [extracellular] ⇌ HCO3- [extracellular] + Deoxycholic acid 3-sulfate [cytosol] | several | - | SLCO1B3 or SLCO1B1 | 19131563
Glycocholic acid 3-sulfate transport via bicarbonate countertransport | HCO3- [cytosol] + Glycocholic acid 3-sulfate [extracellular] ⇌ HCO3- [extracellular] + Glycocholic acid 3-sulfate [cytosol] | several | - | SLCO1B3 or SLCO1B1 | 19131563
Glycochenodeoxycholic acid 3-sulfate via bicarbonate countertransport | HCO3- [cytosol] + Glycochenodeoxycholic acid 3-sulfate [extracellular] ⇌ HCO3- [extracellular] + Glycochenodeoxycholic acid 3-sulfate [cytosol] | several | - | SLCO1B3 or SLCO1B1 | 19131563
Glycodeoxycholic acid 3-sulfate via bicarbonate countertransport | HCO3- [cytosol] + Glycodeoxycholic acid 3-sulfate [extracellular] ⇌ HCO3- [extracellular] + Glycodeoxycholic acid 3-sulfate [cytosol] | several | - | SLCO1B3 or SLCO1B1 | 19131563
Glycoursodeoxycholic acid 3-sulfate via bicarbonate countertransport | HCO3- [cytosol] + Glycoursodeoxycholic acid 3-sulfate [extracellular] ⇌ HCO3- [extracellular] + Glycoursodeoxycholic acid 3-sulfate [cytosol] | several | - | SLCO1B3 or SLCO1B1 | 19131563
hyocholic acid transport via bicarbonate countertransport | HCO3- [cytosol] + Hyocholic acid; gamma-Muricholate [extracellular] ⇌ HCO3- [extracellular] + Hyocholic acid; gamma-Muricholate [cytosol] | several | - | SLCO1B3 or SLCO1B1 or SLC51A or SLC51B | 25210150, 26579438
Isochenodeoxycholic acid transport via bicarbonate countertransport | HCO3- [cytosol] + Isochenodeoxycholic acid; 3beta,7alpha-Dihydroxy-5beta-cholanic acid [extracellular] ⇌ HCO3- [extracellular] + Isochenodeoxycholic acid; 3beta,7alpha-Dihydroxy-5beta-cholanic acid [cytosol] | several | - | SLCO1B3 or SLCO1B1 or SLC51A or SLC51B | 25210150, 26579438
Isocholic acid transport via bicarbonate countertransport | HCO3- [cytosol] + Isochenodeoxycholic acid; 3beta,7alpha,12alpha-Trihydroxy-5beta-cholanic acid [extracellular] ⇌ HCO3- [extracellular] + Isochenodeoxycholic acid; 3beta,7alpha,12alpha-Trihydroxy-5beta-cholanic acid [cytosol] | several | - | SLCO1B3 or SLCO1B1 or SLC51A or SLC51B | 25210150, 26579438
Lithocholic acid 3-sulfate transport via bicarbonate countertransport | HCO3- [cytosol] + Lithocholic acid 3-sulfate [extracellular] ⇌ HCO3- [extracellular] + Lithocholic acid 3-sulfate [cytosol] | several | - | SLCO1B3 or SLCO1B1 | 19131563
Taurocholic acid 3-sulfate transport via bicarbonate countertransport | HCO3- [cytosol] + Taurocholic acid 3-sulfate [extracellular] ⇌ HCO3- [extracellular] + Taurocholic acid 3-sulfate [cytosol] | several | - | SLCO1B3 or SLCO1B1 | 19131563
Taurochenodeoxycholic acid 3-sulfate transport via bicarbonate countertransport | HCO3- [cytosol] + Taurochenodeoxycholic acid 3-sulfate [extracellular] ⇌ HCO3- [extracellular] + Taurochenodeoxycholic acid 3-sulfate [cytosol] | several | - | SLCO1B3 or SLCO1B1 | 19131563
Taurodeoxycholic acid 3-sulfate transport via bicarbonate countertransport | HCO3- [cytosol] + Taurodeoxycholic acid 3-sulfate [extracellular] ⇌ HCO3- [extracellular] + Taurodeoxycholic acid 3-sulfate [cytosol] | several | - | SLCO1B3 or SLCO1B1 | 19131563
taurohyocholic acid transport via bicarbonate countertransport | HCO3- [cytosol] + Taurohyocholic acid; N-(3alpha,6alpha,7alpha-Trihydroxy-5beta-cholan-24-oyl)taurine [extracellular] ⇌ HCO3- [extracellular] + Taurohyocholic acid; N-(3alpha,6alpha,7alpha-Trihydroxy-5beta-cholan-24-oyl)taurine [cytosol] | several | - | SLCO1B3 or SLCO1B1 or SLC51A or SLC51B | 25210150, 26579438
Tauroursodeoxycholic acid 3-sulfate transport via bicarbonate countertransport | HCO3- [cytosol] + Tauroursodeoxycholic acid 3-sulfate [extracellular] ⇌ HCO3- [extracellular] + Tauroursodeoxycholic acid 3-sulfate [cytosol] | several | - | SLCO1B3 or SLCO1B1 | 19131563
Ursocholic acid transport via bicarbonate countertransport | HCO3- [cytosol] + Ursocholic acid; 3alpha,7beta,12alpha-Trihydroxy-5beta-cholan-24-oic acid; 3alpha,7beta,12alpha-Trihydroxy-5beta-cholanic acid; 7beta-Hydroxyisocholic acid; 7-Epicholic acid [extracellular] ⇌ HCO3- [extracellular] + Ursocholic acid; 3alpha,7beta,12alpha-Trihydroxy-5beta-cholan-24-oic acid; 3alpha,7beta,12alpha-Trihydroxy-5beta-cholanic acid; 7beta-Hydroxyisocholic acid; 7-Epicholic acid [cytosol] | several | - | SLCO1B3 or SLCO1B1 or SLC51A or SLC51B | 25210150, 26579438
Ursodeoxycholic acid 3-sulfate transport via bicarbonate countertransport | HCO3- [cytosol] + Ursodeoxycholic acid 3-sulfate [extracellular] ⇌ HCO3- [extracellular] + Ursodeoxycholic acid 3-sulfate [cytosol] | several | - | SLCO1B3 or SLCO1B1 | 19131563
Ursodeoxycholic acid transport via bicarbonate countertransport | HCO3- [cytosol] + ursodeoxycholate [extracellular] ⇌ HCO3- [extracellular] + ursodeoxycholate [cytosol] | several | - | SLCO1B3 or SLCO1B1 or SLC51A or SLC51B | 25210150, 26579438
Transport of Bile Acid, Ursodeoxycholate, Active Transport | ATP [cytosol] + H2O [cytosol] + ursodeoxycholate [cytosol] → ADP [cytosol] + H+ [cytosol] + Pi [cytosol] + ursodeoxycholate [extracellular] | several | - | ABCC2 or ABCB11 or ABCC3 or ABCC4 | 19498215
Ursodeoxycholic acid transport via sodium cotransport | 2 Na+ [extracellular] + ursodeoxycholate [extracellular] → 2 Na+ [cytosol] + ursodeoxycholate [cytosol] | several | - | SLC10A1 or SLC10A2 | 25210150, 26579438
Ursodeoxycholic acid 3-sulfate ABC bile acid transporter | ATP [cytosol] + H2O [cytosol] + Ursodeoxycholic acid 3-sulfate [cytosol] → ADP [cytosol] + H+ [cytosol] + Pi [cytosol] + Ursodeoxycholic acid 3-sulfate [extracellular] | several | - | ABCC2 or ABCC3 or ABCG2 or ABCC4 | 19131563, 25210150
Ursocholic acid ABC bile acid transporter | ATP [cytosol] + H2O [cytosol] + Ursocholic acid; 3alpha,7beta,12alpha-Trihydroxy-5beta-cholan-24-oic acid; 3alpha,7beta,12alpha-Trihydroxy-5beta-cholanic acid; 7beta-Hydroxyisocholic acid; 7-Epicholic acid [cytosol] → ADP [cytosol] + H+ [cytosol] + Pi [cytosol] + Ursocholic acid; 3alpha,7beta,12alpha-Trihydroxy-5beta-cholan-24-oic acid; 3alpha,7beta,12alpha-Trihydroxy-5beta-cholanic acid; 7beta-Hydroxyisocholic acid; 7-Epicholic acid [extracellular] | several | - | ABCC2 or ABCB11 or ABCC3 or ABCC4 | 25210150, 26579438, 23506869
Ursocholic acid transport via sodium cotransport | 2 Na+ [extracellular] + Ursocholic acid; 3alpha,7beta,12alpha-Trihydroxy-5beta-cholan-24-oic acid; 3alpha,7beta,12alpha-Trihydroxy-5beta-cholanic acid; 7beta-Hydroxyisocholic acid; 7-Epicholic acid [extracellular] → 2 Na+ [cytosol] + Ursocholic acid; 3alpha,7beta,12alpha-Trihydroxy-5beta-cholan-24-oic acid; 3alpha,7beta,12alpha-Trihydroxy-5beta-cholanic acid; 7beta-Hydroxyisocholic acid; 7-Epicholic acid [cytosol] | several | - | SLC10A1 or SLC10A2 | 25210150, 26579438
Tauroursodeoxycholic acid 3-sulfate ABC bile acid transporter | ATP [cytosol] + H2O [cytosol] + Tauroursodeoxycholic acid 3-sulfate [cytosol] → ADP [cytosol] + H+ [cytosol] + Pi [cytosol] + Tauroursodeoxycholic acid 3-sulfate [extracellular] | several | - | ABCC2 or ABCC3 or ABCG2 or ABCC4 | 19131563, 25210150
taurohyocholic acid ABC bile acid transporter | ATP [cytosol] + H2O [cytosol] + Taurohyocholic acid; N-(3alpha,6alpha,7alpha-Trihydroxy-5beta-cholan-24-oyl)taurine [cytosol] → ADP [cytosol] + H+ [cytosol] + Pi [cytosol] + Taurohyocholic acid; N-(3alpha,6alpha,7alpha-Trihydroxy-5beta-cholan-24-oyl)taurine [extracellular] | several | - | ABCC2 or ABCB11 or ABCC3 | 25210150, 26579438
taurohyocholic acid transport via sodium cotransport | 2 Na+ [extracellular] + Taurohyocholic acid; N-(3alpha,6alpha,7alpha-Trihydroxy-5beta-cholan-24-oyl)taurine [extracellular] → 2 Na+ [cytosol] + Taurohyocholic acid; N-(3alpha,6alpha,7alpha-Trihydroxy-5beta-cholan-24-oyl)taurine [cytosol] | several | - | SLC10A1 or SLC10A2 | 25210150, 26579438
Taurodeoxycholic acid 3-sulfate ABC bile acid transporter | ATP [cytosol] + H2O [cytosol] + Taurodeoxycholic acid 3-sulfate [cytosol] → ADP [cytosol] + H+ [cytosol] + Pi [cytosol] + Taurodeoxycholic acid 3-sulfate [extracellular] | several | - | ABCC2 or ABCC3 or ABCG2 or ABCC4 | 19131563, 25210150
Taurochenodeoxycholic acid 3-sulfate ABC bile acid transporter | ATP [cytosol] + H2O [cytosol] + Taurochenodeoxycholic acid 3-sulfate [cytosol] → ADP [cytosol] + H+ [cytosol] + Pi [cytosol] + Taurochenodeoxycholic acid 3-sulfate [extracellular] | several | - | ABCC2 or ABCC3 or ABCG2 or ABCC4 | 19131563, 25210150
Taurocholic acid 3-sulfate ABC bile acid transporter | ATP [cytosol] + H2O [cytosol] + Taurocholic acid 3-sulfate [cytosol] → ADP [cytosol] + H+ [cytosol] + Pi [cytosol] + Taurocholic acid 3-sulfate [extracellular] | several | - | ABCC2 or ABCC3 or ABCG2 or ABCC4 | 19131563, 25210150
Lithocholic acid 3-sulfate ABC bile acid transporter | ATP [cytosol] + H2O [cytosol] + Lithocholic acid 3-sulfate [cytosol] → ADP [cytosol] + H+ [cytosol] + Pi [cytosol] + Lithocholic acid 3-sulfate [extracellular] | several | - | ABCC2 or ABCC3 or ABCG2 or ABCC4 | 19131563, 25210150
Isocholic acid ABC bile acid transporter | ATP [cytosol] + H2O [cytosol] + Isochenodeoxycholic acid; 3beta,7alpha,12alpha-Trihydroxy-5beta-cholanic acid [cytosol] → ADP [cytosol] + H+ [cytosol] + Pi [cytosol] + Isochenodeoxycholic acid; 3beta,7alpha,12alpha-Trihydroxy-5beta-cholanic acid [extracellular] | several | - | ABCC2 or ABCB11 or ABCC3 or ABCC4 | 25210150, 26579438, 23506869
Isocholic acid transport via sodium cotransport | 2 Na+ [extracellular] + Isochenodeoxycholic acid; 3beta,7alpha,12alpha-Trihydroxy-5beta-cholanic acid [extracellular] → 2 Na+ [cytosol] + Isochenodeoxycholic acid; 3beta,7alpha,12alpha-Trihydroxy-5beta-cholanic acid [cytosol] | several | - | SLC10A1 or SLC10A2 | 25210150, 26579438
Isochenodeoxycholic acid ABC bile acid transporter | ATP [cytosol] + H2O [cytosol] + Isochenodeoxycholic acid; 3beta,7alpha-Dihydroxy-5beta-cholanic acid [cytosol] → ADP [cytosol] + H+ [cytosol] + Pi [cytosol] + Isochenodeoxycholic acid; 3beta,7alpha-Dihydroxy-5beta-cholanic acid [extracellular] | several | - | ABCC2 or ABCB11 or ABCC3 or ABCC4 | 25210150, 26579438, 23506869
Isochenodeoxycholic acid transport via sodium cotransport | 2 Na+ [extracellular] + Isochenodeoxycholic acid; 3beta,7alpha-Dihydroxy-5beta-cholanic acid [extracellular] → 2 Na+ [cytosol] + Isochenodeoxycholic acid; 3beta,7alpha-Dihydroxy-5beta-cholanic acid [cytosol] | several | - | SLC10A1 or SLC10A2 | 25210150, 26579438
hyocholic acid ABC bile acid transporter | ATP [cytosol] + H2O [cytosol] + Hyocholic acid; gamma-Muricholate [cytosol] → ADP [cytosol] + H+ [cytosol] + Pi [cytosol] + Hyocholic acid; gamma-Muricholate [extracellular] | several | - | ABCC2 or ABCB11 or ABCC3 | 25210150, 26579438
hyocholic acid transport via sodium cotransport | 2 Na+ [extracellular] + Hyocholic acid; gamma-Muricholate [extracellular] → 2 Na+ [cytosol] + Hyocholic acid; gamma-Muricholate [cytosol] | several | - | SLC10A1 or SLC10A2 | 25210150, 26579438
Bile salt transport (hyocholic acid) | Hyocholic acid; gamma-Muricholate [cytosol] ⇌ Hyocholic acid; gamma-Muricholate [endoplasmic reticulum] | several | - | - | 15975683
Glycoursodeoxycholic acid 3-sulfate ABC bile acid transporter | ATP [cytosol] + H2O [cytosol] + Glycoursodeoxycholic acid 3-sulfate [cytosol] → ADP [cytosol] + H+ [cytosol] + Pi [cytosol] + Glycoursodeoxycholic acid 3-sulfate [extracellular] | several | - | ABCC2 or ABCC3 or ABCG2 or ABCC4 | 19131563, 25210150
Glycodeoxycholic acid 3-sulfate ABC bile acid transporter | ATP [cytosol] + H2O [cytosol] + Glycodeoxycholic acid 3-sulfate [cytosol] → ADP [cytosol] + H+ [cytosol] + Pi [cytosol] + Glycodeoxycholic acid 3-sulfate [extracellular] | several | - | ABCC2 or ABCC3 or ABCG2 or ABCC4 | 19131563, 25210150
Glycochenodeoxycholic acid 3-sulfate ABC bile acid transporter | ATP [cytosol] + H2O [cytosol] + Glycochenodeoxycholic acid 3-sulfate [cytosol] → ADP [cytosol] + H+ [cytosol] + Pi [cytosol] + Glycochenodeoxycholic acid 3-sulfate [extracellular] | several | - | ABCC2 or ABCC3 or ABCG2 or ABCC4 | 19131563, 25210150
Glycocholic acid 3-sulfate ABC bile acid transporter | ATP [cytosol] + H2O [cytosol] + Glycocholic acid 3-sulfate [cytosol] → ADP [cytosol] + H+ [cytosol] + Pi [cytosol] + Glycocholic acid 3-sulfate [extracellular] | several | - | ABCC2 or ABCC3 or ABCG2 or ABCC4 | 19131563, 25210150
Deoxycholic acid 3-sulfate ABC bile acid transporter | ATP [cytosol] + H2O [cytosol] + Deoxycholic acid 3-sulfate [cytosol] → ADP [cytosol] + H+ [cytosol] + Pi [cytosol] + Deoxycholic acid 3-sulfate [extracellular] | several | - | ABCC2 or ABCC3 or ABCG2 or ABCC4 | 19131563, 25210150
Coprostanol ABC bile acid transporter | ATP [cytosol] + H2O [cytosol] + Coprostanol [cytosol] → ADP [cytosol] + H+ [cytosol] + Pi [cytosol] + Coprostanol [extracellular] | several | - | ABCC2 or ABCB11 or ABCC3 or ABCC4 | 25210150, 26579438, 23506869
Coprostanol transport via sodium cotransport | 2 Na+ [extracellular] + Coprostanol [extracellular] → 2 Na+ [cytosol] + Coprostanol [cytosol] | several | - | SLC10A1 or SLC10A2 | 25210150, 26579438
Transport of Bile Acid, Sulfochenodeoxycholate, Active Transport | ATP [cytosol] + H2O [cytosol] + sulfochenodeoxycholate [cytosol] → ADP [cytosol] + H+ [cytosol] + Pi [cytosol] + sulfochenodeoxycholate [extracellular] | several | - | ABCC2 or ABCC3 or ABCG2 or ABCC4 | 19498215
MAR05439 | 2 Na+ [extracellular] + sulfochenodeoxycholate [extracellular] → 2 Na+ [cytosol] + sulfochenodeoxycholate [cytosol] | several | - | SLC10A1 or SLC10A2 | 11076396, 11819755, 17404808, 6384004
Cholic acid 3-sulfate ABC bile acid transporter | ATP [cytosol] + H2O [cytosol] + Cholic acid 3-sulfate [cytosol] → ADP [cytosol] + H+ [cytosol] + Pi [cytosol] + Cholic acid 3-sulfate [extracellular] | several | - | ABCC2 or ABCC3 or ABCG2 or ABCC4 | 19131563, 25210150
7-Dehydrocholic acid ABC bile acid transporter | ATP [cytosol] + H2O [cytosol] + 7-Dehydrocholic acid; 7-Oxodeoxycholic acid; 7oxo-3alpha,12alpha-Dihydroxy-5beta-cholan-24-oic acid [cytosol] → ADP [cytosol] + H+ [cytosol] + Pi [cytosol] + 7-Dehydrocholic acid; 7-Oxodeoxycholic acid; 7oxo-3alpha,12alpha-Dihydroxy-5beta-cholan-24-oic acid [extracellular] | several | - | ABCC2 or ABCB11 or ABCC3 or ABCC4 | 25210150, 26579438, 23506869

Subsystem: Transport reactions